# Cardiolipin Biosynthesis CL(22:6(4Z,7Z,10Z,13Z,16Z,19Z)/14:0/14:0/16:0) (SMP0229938)

Organism: Homo sapiens
Category: Metabolite Pathway / Metabolic

## Summary
Cardiolipin (CL) is an important component of the inner mitochondrial membrane where it constitutes about 20% of the total lipid composition. It is essential for the optimal function of numerous enzymes that are involved in mitochondrial energy metabolism (Wikipedia). Cardiolipin biosynthesis occurs mainly in the mitochondria, but there also exists an alternative synthesis route for CDP-diacylglycerol that takes place in the endoplasmic reticulum. This second route may supplement this pathway. All membrane-localized enzymes are coloured dark green in the image. First, dihydroxyacetone phosphate (or glycerone phosphate) from glycolysis is used by the cytosolic enzyme glycerol-3-phosphate dehydrogenase [NAD(+)] to synthesize sn-glycerol 3-phosphate. Second, the mitochondrial outer membrane enzyme glycerol-3-phosphate acyltransferase esterifies an acyl-group to the sn-1 position of sn-glycerol 3-phosphate to form 1-acyl-sn-glycerol 3-phosphate (lysophosphatidic acid or LPA). Third, the enzyme 1-acyl-sn-glycerol-3-phosphate acyltransferase converts LPA into phosphatidic acid (PA or 1,2-diacyl-sn-glycerol 3-phosphate) by esterifying an acyl-group to the sn-2 position of the glycerol backbone. PA is then transferred to the inner mitochondrial membrane to continue cardiolipin synthesis. Fourth, magnesium-dependent phosphatidate cytidylyltransferase catalyzes the conversion of PA into CDP-diacylglycerol. Fifth, CDP-diacylglycerol--glycerol-3-phosphate 3-phosphatidyltransferase synthesizes phosphatidylglycerophosphate (PGP). Sixth, phosphatidylglycerophosphatase and protein-tyrosine phosphatase dephosphorylates PGP to form phosphatidylglycerol (PG). Last, cardiolipin synthase catalyzes the synthesis of cardiolipin by transferring a phosphatidyl group from a second CDP-diacylglycerol to PG. It requires a divalent metal cation cofactor.

## Reactions among these elements
1. Dihydroxyacetone phosphate + NADH => Glycerol 3-phosphate + NAD; catalysed by Glycerol-3-phosphate dehydrogenase [NAD(+)], cytoplasmic (GPD1)
2. Docosahexaenoyl-CoA + Glycerol 3-phosphate => Coenzyme A + LysoPA(22:6(4Z,7Z,10Z,13Z,16Z,19Z)/0:0); catalysed by Glycerol-3-phosphate acyltransferase (GPAM)

## Proteins
Glycerol-3-phosphate dehydrogenase [NAD(+)], cytoplasmic (GPD1, P21695); 1-Acyl-sn-glycerol-3-phosphate acyltransferase epsilon (AGPAT5, Q9NUQ2); Phosphatidate cytidylyltransferase 2 (CDS2, O95674); CDP-diacylglycerol--glycerol-3-phosphate 3-phosphatidyltransferase, mitochondrial (PGS1, Q32NB8); Phosphatidylglycerophosphatase and protein-tyrosine phosphatase 1 (PTPMT1, Q8WUK0); Cardiolipin synthase (CRLS1, Q9UJA2); Glycerol-3-phosphate acyltransferase

## Genes in the diagram
GPAM

## Metabolites
CDP-DG(14:0/16:0); Coenzyme A; Cytidine monophosphate; Cytidine triphosphate; Dihydroxyacetone phosphate; Docosahexaenoyl-CoA; Glycerol 3-phosphate; Hydrogen Ion; LysoPA(22:6(4Z,7Z,10Z,13Z,16Z,19Z)/0:0); NAD; NADH; PA(22:6(4Z,7Z,10Z,13Z,16Z,19Z)/14:0); PG(16:0/16:0); Phosphate; Pyrophosphate; Tetradecanoyl-CoA ; Water

## References
PMID 16678169, PMID 21173190, PMID 22409430, PMID 18238778, PMID 16460752, PMID 24549054, PMID 7772607, PMID 14702039, PMID 17974005